Chorismate Biosynthesis in Thermotoga maritima MSB8
Subsystem of Result_T_maritima_iTZ479 (ankueken/SCC), a genome-scale metabolic model of Thermotoga maritima MSB8. It holds 10 reactions and 6 genes.

reaction | equation | compartment | EC | gene rule | PMID
chorismate synthase | 5-O-(1-Carboxyvinyl)-3-phosphoshikimate => chorismate + Phosphate | cytosol | 4.2.3.5 | TM_0347 | -
3-deoxy-D-arabino-heptulosonate 7-phosphate synthetase | D-Erythrose 4-phosphate + H2O + Phosphoenolpyruvate => 2-Dehydro-3-deoxy-D-arabino-heptonate 7-phosphate + Phosphate | cytosol | 2.5.1.54 | TM_0343 | -
3-dehydroquinate synthase | 2-Dehydro-3-deoxy-D-arabino-heptonate 7-phosphate => 3-Dehydroquinate + Phosphate | cytosol | 4.2.3.4 | TM_0348 | -
3-dehydroquinate dehydratase | 3-Dehydroquinate => 3-Dehydroshikimate + H2O | cytosol | - | TM_0349 | -
3-dehydroquinate dehydratase | 3-Dehydroshikimate + H2O => 3-Dehydroquinate | cytosol | - | TM_0349 | -
shikimate dehydrogenase | 3-Dehydroshikimate + H+ + NADPH => NADP+ + Shikimate | cytosol | 1.1.1.25, 1.1.1.282 | TM_0346 | -
shikimate dehydrogenase | NADP+ + Shikimate => 3-Dehydroshikimate + H+ + NADPH | cytosol | 1.1.1.25, 1.1.1.282 | TM_0346 | -
shikimate kinase | ATP + Shikimate => ADP + H+ + Shikimate 5-phosphate | cytosol | 2.7.1.71 | TM_0348 | -
3-phosphoshikimate 1-carboxyvinyltransferase | Phosphoenolpyruvate + Shikimate 5-phosphate => 5-O-(1-Carboxyvinyl)-3-phosphoshikimate + Phosphate | cytosol | 2.5.1.19 | TM_0345 | -
3-phosphoshikimate 1-carboxyvinyltransferase | 5-O-(1-Carboxyvinyl)-3-phosphoshikimate + Phosphate => Phosphoenolpyruvate + Shikimate 5-phosphate | cytosol | 2.5.1.19 | TM_0345 | -

Genes: TM_0347, TM_0343, TM_0349, TM_0348, TM_0345, TM_0346